One subsystem of iCTH665 (maranasgroup/iCTH669), a genome-scale metabolic model of an organism or community that the file does not name: 14 reactions and 15 genes.
The model file names no subsystems; reactions are grouped by the subsystem or pathway that their identifiers have in BiGG, VMH, KEGG or MetaCyc, so a group may be only a fragment of its pathway.

- ATP_c + ribose 5 phosphate c → AMP_c + 5-Phospho-alpha-D-ribose 1-diphosphate in the cytosol. Phosphoribosylpyrophosphate synthetase (EC 2.7.6.1), encoded by GenBank_ribose__phosphate_pyrophosphokinase_Clo1313_0218.
- ATP_c + 5-Phospho-alpha-D-ribose 1-diphosphate → PPi_c + Phosphoribosyl ATP c in the cytosol. ATP phosphoribosyltransferase (EC 2.4.2.17), encoded by GenBank_histidyl__tRNA_synthetase_2_Clo1313_0421 or GenBank_ATP_phosphoribosyltransferase_Clo1313_0422.
- H2O_c + Phosphoribosyl ATP c → 2 H plus c + PPi_c + Phosphoribosyl AMP c in the cytosol. Phosphoribosyl-ATP pyrophosphatase (EC 3.6.1.31), encoded by GenBank_phosphoribosyl__ATP_diphosphatase_Clo1313_0430.
- H plus c + L Histidine c → CO2_c + Histamine_c in the cytosol. Histidine decarboxylase (EC 4.1.1.22, 4.1.1.28), encoded by GenBank_Pyridoxal__dependent_decarboxylase_Clo1313_0579.
- H2O_c + Phosphoribosyl AMP c → phosphoribosylformiminoaicar phosphate c in the cytosol. Phosphoribosyl-AMP cyclohydrolase (EC 3.5.4.19), encoded by GenBank_phosphoribosyl__ATP_diphosphatase_Clo1313_0430.
- phosphoribosylformiminoaicar phosphate c → phosphoribulosylformimino AICAR phosphate c in the cytosol. 1-(5-phosphoribosyl)-5-[(5-phosphoribosylamino)methylideneamino)imidazole-4-carboxamide isomerase (EC 5.3.1.16), encoded by GenBank_phosphoribosylformimino__5__aminoimidazole_carboxamide_ribotide_isomerase_Clo1313_0428.
- L Glutamine c + phosphoribulosylformimino AICAR phosphate c → AICAR_c + D erythro imidazol glycerol phosphate c + L Glutamate c + H plus c in the cytosol. Imidazole-glycerol-3-phosphate synthase (EC 2.4.2.-, 4.1.3.-), encoded by GenBank_imidazole_glycerol_phosphate_synthase,_glutamine_amidotransferase_subunit_Clo1313_0427 or GenBank_imidazoleglycerol_phosphate_synthase,_cyclase_subunit_Clo1313_0429.
- D erythro imidazol glycerol phosphate c → H2O_c + imidazole acetol phosphate c in the cytosol. Imidazoleglycerol-phosphate dehydratase (EC 4.2.1.19), encoded by GenBank_Imidazoleglycerol__phosphate_dehydratase_Clo1313_0425.
- L-Histidinal + H2O_c + NAD_c → 2 H plus c + L Histidine c + NADH_c in the cytosol. L-histidinal:NAD+ oxidoreductase (EC 1.1.1.23), encoded by GenBank_histidinol_dehydrogenase_Clo1313_0423.
- L Carnosine c + H2O_c ⇌ beta Alanine c + L Histidine c in the cytosol. Nalpha-(beta-alanyl)-L-histidine hydrolase (EC 3.4.13.3, 3.4.13.20), encoded by GenBank_aminoacyl__histidine_dipeptidase_Clo1313_0700.
- H2O_c + L histidinol phosphate c → L Histidinol c + Phosphate_c in the cytosol. Histidinol-phosphatase (EC 3.1.3.15), encoded by GenBank_histidinol_phosphate_phosphatase_HisJ_family_Clo1313_1499.
- L Histidinol c + NAD_c → L-Histidinal + H plus c + NADH_c in the cytosol. L-Histidinol:NAD+ oxidoreductase (EC 1.1.1.23), encoded by GenBank_histidinol_dehydrogenase_Clo1313_0423.
- H2O_c + Imidazole acetaldehyde c + NAD_c → 2 H plus c + 4 Imidazoleacetate c + NADH_c in the cytosol. Imidazole acetaldeyde dehydrogenase (EC 1.2.1.3), encoded by GenBank_Aldehyde_Dehydrogenase_Clo1313_2911.
- L Glutamate c + imidazole acetol phosphate c → 2 Oxoglutarate c + L histidinol phosphate c in the cytosol. Histidinol-phosphate transaminase (EC 2.6.1.9), encoded by GenBank_histidinol__phosphate_aminotransferase_Clo1313_0424 or GenBank_histidinol__phosphate_aminotransferase_Clo1313_1619.

Genes: GenBank_ribose__phosphate_pyrophosphokinase_Clo1313_0218, GenBank_histidyl__tRNA_synthetase_2_Clo1313_0421, GenBank_ATP_phosphoribosyltransferase_Clo1313_0422, GenBank_histidinol_dehydrogenase_Clo1313_0423, GenBank_aminoacyl__histidine_dipeptidase_Clo1313_0700, GenBank_histidinol_phosphate_phosphatase_HisJ_family_Clo1313_1499, GenBank_histidinol__phosphate_aminotransferase_Clo1313_0424, GenBank_histidinol__phosphate_aminotransferase_Clo1313_1619, GenBank_Imidazoleglycerol__phosphate_dehydratase_Clo1313_0425, GenBank_phosphoribosyl__ATP_diphosphatase_Clo1313_0430, GenBank_Aldehyde_Dehydrogenase_Clo1313_2911, GenBank_imidazole_glycerol_phosphate_synthase,_glutamine_amidotransferase_subunit_Clo1313_0427, GenBank_imidazoleglycerol_phosphate_synthase,_cyclase_subunit_Clo1313_0429, GenBank_phosphoribosylformimino__5__aminoimidazole_carboxamide_ribotide_isomerase_Clo1313_0428, GenBank_Pyridoxal__dependent_decarboxylase_Clo1313_0579

Subsystem: Histidine metabolism